A KEGG organism pathway
Organism: Hyphomicrobium denitrificans 1NES1 (Prokaryotes > Bacteria > Alphaproteobacteria > Hyphomicrobium)
Projected from a reference pathway through KEGG orthologs, so not all of it need apply to this organism.
Only part of this genome's gene assignments is listed here.

## Reaction sequence 1
Step 1: L-Serine <=> O-Acetyl-L-serine. L-Serine + Acetyl-CoA <=> O-Acetyl-L-serine + CoA (R00586, EC 2.3.1.30). Catalysed by serine O-acetyltransferase: HYPDE_30803.
Step 2: O-Acetyl-L-serine + Hydrogen sulfide => L-Cysteine. O-Acetyl-L-serine + Hydrogen sulfide <=> L-Cysteine + Acetate (R00897, EC 2.5.1.47). Catalysed by cysteine synthase: HYPDE_28048, HYPDE_41058, HYPDE_41653.

## Reaction sequence 2 (genes listed for only part of it)
Step 1: L-Aspartate => 4-Phospho-L-aspartate. ATP + L-Aspartate <=> ADP + 4-Phospho-L-aspartate (R00480, EC 2.7.2.4). Catalysed by aspartate kinase: HYPDE_41713.
Step 2: 4-Phospho-L-aspartate => L-Aspartate 4-semialdehyde. L-Aspartate 4-semialdehyde + Orthophosphate + NADP+ <=> 4-Phospho-L-aspartate + NADPH + H+ (R02291, EC 1.2.1.11). Catalysed by aspartate-semialdehyde dehydrogenase: HYPDE_39968.
Step 3: L-Aspartate 4-semialdehyde <=> L-Homoserine. L-Homoserine + NAD+ <=> L-Aspartate 4-semialdehyde + NADH + H+ (R01773, EC 1.1.1.3). Catalysed by homoserine dehydrogenase: HYPDE_29868. Alternatively: L-Homoserine + NADP+ <=> L-Aspartate 4-semialdehyde + NADPH + H+ (R01775, EC 1.1.1.3). Catalysed by homoserine dehydrogenase: HYPDE_29868.
Step 4: L-Homoserine <=> O-Succinyl-L-homoserine. Succinyl-CoA + L-Homoserine <=> CoA + O-Succinyl-L-homoserine (R01777, EC 2.3.1.46). Catalysed by homoserine O-acetyltransferase/O-succinyltransferase: HYPDE_37583.
Step 5: O-Succinyl-L-homoserine => L-Cystathionine. Reaction R03260.
Step 6: From the product of step 3: L-Homoserine => O-Phospho-L-homoserine. Reaction R01771.
Step 7: O-Phospho-L-homoserine => L-Cystathionine. Reaction R13363.
Step 8: L-Cystathionine => L-Homocysteine. L-Cystathionine + H2O <=> L-Homocysteine + Ammonia + Pyruvate (R01286, EC 4.4.1.13). Catalysed by cysteine-S-conjugate beta-lyase: HYPDE_32268.
Step 9: L-Homocysteine => L-Methionine. 5-Methyltetrahydrofolate + L-Homocysteine <=> Tetrahydrofolate + L-Methionine (R00946, EC 2.1.1.13). Catalysed by 5-methyltetrahydrofolate--homocysteine methyltransferase: HYPDE_30828, metH (HYPDE_30833). Alternatively: 5-Methyltetrahydropteroyltri-L-glutamate + L-Homocysteine <=> Tetrahydropteroyltri-L-glutamate + L-Methionine (R04405, EC 2.1.1.14). Catalysed by 5-methyltetrahydropteroyltriglutamate--homocysteine methyltransferase: HYPDE_23323.

## Reaction sequence 3 (genes listed for only part of it)
Step 1: L-Methionine => S-Adenosyl-L-methionine. Orthophosphate + Diphosphate + S-Adenosyl-L-methionine <=> ATP + L-Methionine + H2O (R00177, EC 2.5.1.6). Catalysed by S-adenosylmethionine synthetase: HYPDE_41558.
Step 2: S-Adenosyl-L-methionine => S-Adenosyl-L-homocysteine. Reaction R04858.
Step 3: S-Adenosyl-L-homocysteine => L-Homocysteine. S-Adenosyl-L-homocysteine + H2O <=> Adenosine + L-Homocysteine (R00192, EC 3.13.2.1). Catalysed by adenosylhomocysteinase: HYPDE_34498.
Step 4: L-Serine + L-Homocysteine => L-Cystathionine. Reaction R01290.

## Further reactions
* S-Adenosyl-L-methionine => S-Adenosylmethioninamine. S-Adenosyl-L-methionine + H+ <=> S-Adenosylmethioninamine + CO2 (R00178, EC 4.1.1.50). Catalysed by S-adenosylmethionine decarboxylase: HYPDE_37483.
* 5'-Methylthioadenosine => S-Methyl-5-thio-D-ribose 1-phosphate. 5'-Methylthioadenosine + Orthophosphate <=> Adenine + S-Methyl-5-thio-D-ribose 1-phosphate (R01402, EC 2.4.2.28). Catalysed by 5'-methylthioadenosine phosphorylase: HYPDE_27333, HYPDE_36213; purine-nucleoside/S-methyl-5'-thioadenosine phosphorylase / adenosine deaminase: HYPDE_36133.
* S-Methyl-5-thio-D-ribose 1-phosphate <=> S-Methyl-5-thio-D-ribulose 1-phosphate (R04420, EC 5.3.1.23). Catalysed by methylthioribose-1-phosphate isomerase: HYPDE_36188.
* Methanethiol => L-Methionine. O-Acetyl-L-homoserine + Methanethiol <=> L-Methionine + Acetate (R00651, EC 2.5.1.49). Catalysed by O-acetylhomoserine (thiol)-lyase: HYPDE_29843.
* S-Adenosyl-L-methionine => N-Acyl-L-homoserine lactone + 5'-Methylthioadenosine. Acyl-[acyl-carrier protein] + S-Adenosyl-L-methionine <=> Acyl-carrier protein + 5'-Methylthioadenosine + N-Acyl-L-homoserine lactone (R08940, EC 2.3.1.184). Catalysed by acyl homoserine lactone synthase: HYPDE_27393, HYPDE_40418.
* L-Homoserine => O-Acetyl-L-homoserine. Acetyl-CoA + L-Homoserine <=> CoA + O-Acetyl-L-homoserine (R01776, EC 2.3.1.31). Catalysed by homoserine O-acetyltransferase/O-succinyltransferase: HYPDE_37583.
* O-Acetyl-L-homoserine => L-Homocysteine. O-Acetyl-L-homoserine + Hydrogen sulfide <=> L-Homocysteine + Acetate (R01287, EC 2.5.1.49). Catalysed by O-acetylhomoserine (thiol)-lyase: HYPDE_29843.
* O-Acetyl-L-homoserine => L-Homocysteine. O-Acetyl-L-homoserine + Thiosulfate + Thioredoxin + H+ <=> L-Homocysteine + Sulfite + Thioredoxin disulfide + Acetate (R02026). Catalysed by O-acetylhomoserine (thiol)-lyase: HYPDE_29843.
* 2-Oxobutanoate <=> (S)-2-Aminobutanoate. (S)-2-Aminobutanoate + 2-Oxoglutarate <=> 2-Oxobutanoate + L-Glutamate (R10991, EC 2.6.1.42). Catalysed by branched-chain amino acid aminotransferase: HYPDE_36083.
* (S)-2-Aminobutanoate => gamma-L-Glutamyl-L-2-aminobutyrate. ATP + L-Glutamate + (S)-2-Aminobutanoate <=> ADP + Orthophosphate + gamma-L-Glutamyl-L-2-aminobutyrate (R10993, EC 6.3.2.2). Catalysed by glutamate---cysteine ligase: HYPDE_36503.
* L-Cysteine <=> Pyruvate. L-Cysteine + H2O <=> Hydrogen sulfide + Pyruvate + Ammonia (R00782, EC 4.4.1.13). Catalysed by cysteine-S-conjugate beta-lyase: HYPDE_32268.
* 3-Sulfino-L-alanine => 3-Sulfinylpyruvate. 3-Sulfino-L-alanine + 2-Oxoglutarate <=> 3-Sulfinylpyruvate + L-Glutamate (R02619, EC 2.6.1.1). Catalysed by aspartate aminotransferase: HYPDE_35948.
* Mercaptopyruvate => Pyruvate. Mercaptopyruvate + Thioredoxin <=> Hydrogen sulfide + Pyruvate + Thioredoxin disulfide (R03105, EC 2.8.1.2). Catalysed by thiosulfate/3-mercaptopyruvate sulfurtransferase: HYPDE_28718, HYPDE_41053.
* L-Cysteine <=> Mercaptopyruvate. L-Cysteine + 2-Oxoglutarate <=> Mercaptopyruvate + Glutamate (R00896, EC 2.6.1.1). Catalysed by aspartate aminotransferase: HYPDE_35948.
* L-Cysteate <=> 3-Sulfopyruvate. L-Cysteate + 2-Oxoglutarate <=> 3-Sulfopyruvate + L-Glutamate (R02433, EC 2.6.1.1). Catalysed by aspartate aminotransferase: HYPDE_35948.
* L-Cystine => Thiocysteine. L-Cystine + H2O <=> Pyruvate + Ammonia + Thiocysteine (R02408, EC 4.4.1.13). Catalysed by cysteine-S-conjugate beta-lyase: HYPDE_32268.
* O-Phospho-L-serine <=> 3-Phosphonooxypyruvate. O-Phospho-L-serine + 2-Oxoglutarate <=> 3-Phosphonooxypyruvate + L-Glutamate (R04173, EC 2.6.1.52). Catalysed by phosphoserine aminotransferase: HYPDE_25318, HYPDE_26248, HYPDE_35638.
* 3-Phosphonooxypyruvate <=> 3-Phospho-D-glycerate. 3-Phospho-D-glycerate + NAD+ <=> 3-Phosphonooxypyruvate + NADH + H+ (R01513, EC 1.1.1.95). Catalysed by D-3-phosphoglycerate dehydrogenase / 2-oxoglutarate reductase: HYPDE_26243, HYPDE_38288.
* O-Phospho-L-serine => L-Cysteine. O-Phospho-L-serine + Hydrogen sulfide <=> L-Cysteine + Orthophosphate (R07274, EC 2.5.1.47). Catalysed by cysteine synthase: HYPDE_28048, HYPDE_41058, HYPDE_41653.
* (2R)-3-Sulfolactate <=> 3-Sulfopyruvate. (2R)-3-Sulfolactate + NAD+ <=> 3-Sulfopyruvate + NADH + H+ (R07136, EC 1.1.1.37). Catalysed by malate dehydrogenase: HYPDE_39493.

This pathway is Cysteine and methionine metabolism - Hyphomicrobium denitrificans 1NES1.
KEGG pathway hdt00270
Class: Metabolism > Amino acid metabolism

Cysteine and methionine are sulfur-containing amino acids. Cysteine is synthesized from serine through different pathways in different organism groups. In bacteria and plants, cysteine is converted from serine (via acetylserine) by transfer of hydrogen sulfide. In animals, methionine-derived homocysteine is used as sulfur source and its condensation product with serine (cystathionine) is converted to cysteine. Cysteine is metabolized to pyruvate in multiple routes. Methionine is an essential amino acid, which animals cannot synthesize. In bacteria and plants, methionine is synthesized from aspartate. S-Adenosylmethionine (SAM), synthesized from methionine and ATP, is a methyl group donor in many important transfer reactions including DNA methylation for regulation of gene expression. SAM may also be used to regenerate methionine in the methionine salvage pathway.

## Modules complete in this genome
* Cysteine biosynthesis, serine => cysteine (M00021)
